HepG2model (SysBioChalmers/EnzymeConstrained_humanModels): Fructose and Mannose metabolism
Organism: Homo sapiens
3 reactions and 9 genes.

1. HMR_4490, EC 2.7.1.1
   ATP + mannose → ADP + mannose-6-phosphate  (cytosol)
   Genes: HKDC1 or HK2

2. HMR_4706, EC 3.1.3.46, 3.1.3.11
   fructose-2,6-bisphosphate + H2O → fructose-6-phosphate + Pi  (cytosol)
   Genes: TIGAR or DLX4 or PFKFB4 or PFKFB2 or PFKFB1 or PFKFB3

3. HMR_8768, EC 1.1.1.271
   GDP-4-dehydro-6-deoxy-D-mannose + H+ + NADPH → GDP-L-fucose + NADP+  (cytosol)
   Genes: GFUS